L-arginine biosynthesis II (acetyl cycle) in an organism or community that the file does not name
Subsystem of bin_216 (David-Lee86/min-com-choc), a genome-scale metabolic model of an organism or community that the file does not name. It holds 9 reactions and 12 genes.

1. N2-Acetyl-L-ornithine:2-oxoglutarate aminotransferase (ACETYLORNTRANSAM-RXN)
   N-acetyl-L-ornithine + 2-oxoglutarate ⇌ L-glutamate + N-acetyl-L-glutamate 5-semialdehyde  (cytosol)
   Genes: (bin_216_contig2_109398_110549_-) or (bin_216_contig10_94501_95763_+)

2. Acetyl-CoA:L-glutamate N-acetyltransferase (N-ACETYLTRANSFER-RXN)
   L-glutamate + acetyl-CoA → H+ + N-acetyl-L-glutamate + coenzyme A  (cytosol)
   Genes: bin_216_contig2_111320_112522_-

3. ATP:N-acetyl-L-glutamate 5-phosphotransferase (ACETYLGLUTKIN-RXN)
   N-acetyl-L-glutamate + ATP → N-acetylglutamyl-phosphate + ADP  (cytosol)
   Genes: bin_216_contig2_110533_111297_-

4. N-Acetyl-L-glutamate-5-semialdehyde:NADP+ 5-oxidoreductase (N-ACETYLGLUTPREDUCT-RXN)
   H+ + N-acetylglutamyl-phosphate + NADPH → N-acetyl-L-glutamate 5-semialdehyde + NADP+ + phosphate  (cytosol)
   Genes: (bin_216_contig2_112552_113274_-) or (bin_216_contig2_113331_113579_-)

5. N2-Acetyl-L-ornithine:L-glutamate N-acetyltransferase (GLUTAMATE-N-ACETYLTRANSFERASE-RXN)
   L-glutamate + N-acetyl-L-ornithine → N-acetyl-L-glutamate + L-ornithine  (cytosol)
   Genes: bin_216_contig2_111320_112522_-

6. Carbamoyl-phosphate:L-ornithine carbamoyltransferase (ORNCARBAMTRANSFER-RXN)
   L-ornithine + carbamoyl phosphate ⇌ H+ + L-citrulline + phosphate  (cytosol)
   Genes: bin_216_contig2_108512_109387_-

7. L-Citrulline:L-aspartate ligase (AMP-forming) (ARGSUCCINSYN-RXN)
   L-aspartate + L-citrulline + ATP → H+ + L-arginino-succinate + diphosphate + AMP  (cytosol)
   Genes: bin_216_contig11_19798_21033_-

8. N-(L-Argininosuccinate) arginie-lyase (ARGSUCCINLYA-RXN)
   L-arginino-succinate → L-arginine + fumarate  (cytosol)
   Genes: (bin_216_contig11_18415_18831_-) or (bin_216_contig11_18917_19795_-)

9. Carbon-dioxide:L-glutamine amido-ligase (ADP-forming, (CARBPSYN-RXN)
   2 ATP + L-glutamine + hydrogencarbonate + H2O → L-glutamate + carbamoyl phosphate + 2 ADP + phosphate + 2 H+  (cytosol)
   Genes: (bin_216_contig8_5220_8408_-) or (bin_216_contig8_8401_9486_-)